Cardiolipin Biosynthesis CL(a-13:0/i-19:0/a-17:0/i-14:0)[rac] (SMP0523921)

Organism: Mus musculus
Category: Metabolite Pathway / Metabolic

Description:
Cardiolipin (CL) is an important component of the inner mitochondrial membrane where it constitutes about 20% of the total lipid composition. It is essential for the optimal function of numerous enzymes that are involved in mitochondrial energy metabolism (Wikipedia). Cardiolipin biosynthesis occurs mainly in the mitochondria, but there also exists an alternative synthesis route for CDP-diacylglycerol that takes place in the endoplasmic reticulum. This second route may supplement this pathway. All membrane-localized enzymes are coloured dark green in the image. First, dihydroxyacetone phosphate (or glycerone phosphate) from glycolysis is used by the cytosolic enzyme glycerol-3-phosphate dehydrogenase [NAD(+)] to synthesize sn-glycerol 3-phosphate. Second, the mitochondrial outer membrane enzyme glycerol-3-phosphate acyltransferase esterifies an acyl-group to the sn-1 position of sn-glycerol 3-phosphate to form 1-acyl-sn-glycerol 3-phosphate (lysophosphatidic acid or LPA). Third, the enzyme 1-acyl-sn-glycerol-3-phosphate acyltransferase converts LPA into phosphatidic acid (PA or 1,2-diacyl-sn-glycerol 3-phosphate) by esterifying an acyl-group to the sn-2 position of the glycerol backbone. PA is then transferred to the inner mitochondrial membrane to continue cardiolipin synthesis. Fourth, magnesium-dependent phosphatidate cytidylyltransferase catalyzes the conversion of PA into CDP-diacylglycerol. Fifth, CDP-diacylglycerol--glycerol-3-phosphate 3-phosphatidyltransferase synthesizes phosphatidylglycerophosphate (PGP). Sixth, phosphatidylglycerophosphatase and protein-tyrosine phosphatase dephosphorylates PGP to form phosphatidylglycerol (PG). Last, cardiolipin synthase catalyzes the synthesis of cardiolipin by transferring a phosphatidyl group from a second CDP-diacylglycerol to PG. It requires a divalent metal cation cofactor.

References:
PMID 3027100, PMID 3755721, PMID 3015943, PMID 1721057, PMID 16682971, PMID 16141072